One subsystem of bin58.mdl (vicru93/Community-scale-metabolic-modelling-in-AD), a genome-scale metabolic model of an organism or community that the file does not name: 5 reactions and 3 genes.
The model file names no subsystems; reactions are grouped by the subsystem or pathway that their identifiers have in BiGG, VMH, KEGG or MetaCyc, so a group may be only a fragment of its pathway.

1. Glycolate oxidase
   Glycolate + Ubiquinone-8 => Glyoxalate + Ubiquinol-8  (cytosol)
   Genes: bin58.fa_assembly.RAST.CDS.1739

2. Glycerone phosphate phosphohydrolase (alkaline optimum), EC 3.1.3.2, 3.1.3.1
   H2O + Glycerone-phosphate => Phosphate + Glycerone  (cytosol)
   Genes: bin58.fa_assembly.RAST.CDS.2341 and bin58.fa_assembly.RAST.CDS.2341_mRNA

3. Glycolate oxidase
   Glycolate + Menaquinone 8 => Glyoxalate + Menaquinol 8  (cytosol)
   Genes: bin58.fa_assembly.RAST.CDS.1739

4. Glycolate oxidase
   Glycolate + 2-Demethylmenaquinone 8 => Glyoxalate + 2-Demethylmenaquinol 8  (cytosol)
   Genes: bin58.fa_assembly.RAST.CDS.1739

5. Tricarballylate oxidase
   cis-Aconitate + Ubiquinol-8 => tricarballylate + Ubiquinone-8  (cytosol)

Genes: bin58.fa_assembly.RAST.CDS.1739, bin58.fa_assembly.RAST.CDS.2341, bin58.fa_assembly.RAST.CDS.2341_mRNA

Subsystem: Alternate Carbon Metabolism